A KEGG organism pathway
Organism: Granulicella sp. 5B5 (Prokaryotes > Bacteria > Acidobacteriota > Granulicella)
Genes are placed on KEGG's reference pathway by orthology. The organism may not use every step.
Only part of this genome's gene assignments is listed here.

## Reaction sequence 1 (genes listed for only part of it)
1. L-Valine <=> 3-Methyl-2-oxobutanoic acid. L-Valine + 2-Oxoglutarate <=> 3-Methyl-2-oxobutanoic acid + L-Glutamate (R01214, EC 2.6.1.42). Catalysed by branched-chain amino acid aminotransferase: GOB94_11120.
2. 3-Methyl-2-oxobutanoic acid => 2-Dehydropantoate. 5,10-Methylenetetrahydrofolate + 3-Methyl-2-oxobutanoic acid + H2O <=> Tetrahydrofolate + 2-Dehydropantoate (R01226, EC 2.1.2.11). Catalysed by 3-methyl-2-oxobutanoate hydroxymethyltransferase: panB (GOB94_00445).
3. 2-Dehydropantoate <=> (R)-Pantoate. (R)-Pantoate + NADP+ <=> 2-Dehydropantoate + NADPH + H+ (R02472, EC 1.1.1.169). Catalysed by 2-dehydropantoate 2-reductase: GOB94_09945.
4. New starting compound: L-Aspartate => beta-Alanine. Reaction R00489.
5. (R)-Pantoate + beta-Alanine => Pantothenate. ATP + (R)-Pantoate + beta-Alanine <=> AMP + Diphosphate + Pantothenate (R02473, EC 6.3.2.1). Catalysed by pantoate--beta-alanine ligase: GOB94_00440.

## Further reactions
  D-4'-Phosphopantothenate => (R)-4'-Phosphopantothenoyl-L-cysteine. CTP + D-4'-Phosphopantothenate + L-Cysteine <=> CMP + Diphosphate + (R)-4'-Phosphopantothenoyl-L-cysteine (R04231, EC 6.3.2.5). Catalysed by phosphopantothenoylcysteine decarboxylase / phosphopantothenate---cysteine ligase: coaBC (GOB94_00435).
  (R)-4'-Phosphopantothenoyl-L-cysteine => Pantetheine 4'-phosphate. (R)-4'-Phosphopantothenoyl-L-cysteine <=> Pantetheine 4'-phosphate + CO2 (R03269, EC 4.1.1.36). Catalysed by phosphopantothenoylcysteine decarboxylase / phosphopantothenate---cysteine ligase: coaBC.
  Pantetheine 4'-phosphate <=> Dephospho-CoA. ATP + Pantetheine 4'-phosphate <=> Diphosphate + Dephospho-CoA (R03035, EC 2.7.7.3). Catalysed by pantetheine-phosphate adenylyltransferase: coaD (GOB94_02515).
  Pantothenate => D-4'-Phosphopantothenate. ATP + Pantothenate <=> ADP + D-4'-Phosphopantothenate (R03018, EC 2.7.1.33). Catalysed by type III pantothenate kinase: GOB94_10410.
  3-Aminopropanal => beta-Alanine. 3-Aminopropanal + NAD+ + H2O <=> beta-Alanine + NADH + H+ (R00904, EC 1.2.1.3). Catalysed by aldehyde dehydrogenase (NAD+): GOB94_15550.
  Pantetheine 4'-phosphate <=> Dephospho-CoA. Dephospho-CoA + H2O <=> Pantetheine 4'-phosphate + AMP (R03036, EC 3.6.1.9). Catalysed by nucleoside triphosphate diphosphatase: mazG (GOB94_15015).
  CoA + Apo-[acyl-carrier protein] => Acyl-carrier protein + Adenosine 3',5'-bisphosphate. CoA + Apo-[acyl-carrier protein] <=> Adenosine 3',5'-bisphosphate + Acyl-carrier protein (R01625, EC 2.7.8.7). Catalysed by holo-[acyl-carrier protein] synthase: acpS (GOB94_10595).
  Pyruvate => (S)-2-Acetolactate. (S)-2-Acetolactate + CO2 <=> 2 Pyruvate (R00226, EC 2.2.1.6). Catalysed by acetolactate synthase I/II/III large subunit: ilvB (GOB94_04685); acetolactate synthase I/III small subunit: ilvN (GOB94_04700).
  (S)-2-Acetolactate => (R)-2,3-Dihydroxy-3-methylbutanoate. (R)-2,3-Dihydroxy-3-methylbutanoate + NADP+ <=> (S)-2-Acetolactate + NADPH + H+ (R04439, EC 1.1.1.86). Catalysed by ketol-acid reductoisomerase: ilvC (GOB94_04705).
  (R)-2,3-Dihydroxy-3-methylbutanoate => 3-Methyl-2-oxobutanoic acid. (R)-2,3-Dihydroxy-3-methylbutanoate <=> 3-Methyl-2-oxobutanoic acid + H2O (R04441, EC 4.2.1.9). Catalysed by dihydroxy-acid dehydratase: ilvD (GOB94_04680).
  5,6-Dihydrouracil <=> Uracil. 5,6-Dihydrouracil + NAD+ <=> Uracil + NADH + H+ (R00977, EC 1.3.1.1). Catalysed by dihydropyrimidine dehydrogenase (NAD+) subunit PreT: GOB94_01960; dihydropyrimidine dehydrogenase (NAD+) subunit PreA: preA (GOB94_01955).
  5,6-Dihydrouracil => 3-Ureidopropionate. 5,6-Dihydrouracil + H2O <=> 3-Ureidopropionate (R02269, EC 3.5.2.2). Catalysed by dihydropyrimidinase: hydA (GOB94_01950).
  Pantetheine => Pantetheine 4'-phosphate. ATP + Pantetheine <=> ADP + Pantetheine 4'-phosphate (R02971, EC 2.7.1.33). Catalysed by type III pantothenate kinase: GOB94_10410.
  N-((R)-Pantothenoyl)-L-cysteine => (R)-4'-Phosphopantothenoyl-L-cysteine. ATP + N-((R)-Pantothenoyl)-L-cysteine <=> ADP + (R)-4'-Phosphopantothenoyl-L-cysteine (R04391, EC 2.7.1.33). Catalysed by type III pantothenate kinase: GOB94_10410.

This pathway is Pantothenate and CoA biosynthesis - Granulicella sp. 5B5.
KEGG pathway grb00770
Class: Metabolism > Metabolism of cofactors and vitamins

## Modules complete in this genome
  Valine/isoleucine biosynthesis, pyruvate => valine / 2-oxobutanoate => isoleucine (M00019)
